One subsystem of Path2Models BMID000000141153, a genome-scale metabolic model of Chlorobium limicola (strain DSM 245 / NBRC 103803): 17 reactions and 30 genes.
The model assigns no subsystems; reactions are grouped by the KEGG pathway of their KEGG reaction, so a group may be only a fragment of its pathway. Arrows are two-way because the pipeline did not curate directions.

reaction | equation | compartment | EC | gene rule | PMID
L-Glutamate:ammonia ligase (ADP-forming) | H(+) + L-glutamine zwitterion + ADP + phosphate <=> NH4(+) + ATP + L-glutamate | intracellular | 6.3.1.2 | Clim_0919 or MetaCyc_GHUH_951_MONOMER | -
L-Glutamate:NADP+ oxidoreductase (transaminating) | H(+) + 2-oxoglutarate + L-glutamine zwitterion + NADPH <=> NADP(+) + 2 L-glutamate | intracellular | 1.4.1.13 | Clim_1936 or Clim_2002 or Clim_0179 or Clim_1187 or MetaCyc_GHUH_365_MONOMER or MetaCyc_GHUH_724_MONOMER or MetaCyc_GHUH_1984_MONOMER | -
L-glutamate:NAD+ oxidoreductase (transaminating) | H(+) + NADH(2-) + 2-oxoglutarate + L-glutamine zwitterion <=> NAD(+) + 2 L-glutamate | intracellular | 1.4.1.14 | Clim_1936 or Clim_2002 or Clim_0179 or Clim_1187 or MetaCyc_GHUH_1984_MONOMER | -
L-glutamate:NAD+ oxidoreductase (deaminating) | H2O + NAD(+) + L-glutamate <=> H(+) + NADH(2-) + NH4(+) + 2-oxoglutarate | intracellular | 1.4.1.2, 1.4.1.3, 1.4.1.4 | Clim_0179 or Clim_1187 or Clim_1936 or Clim_2002 | -
L-Glutamate:NADP+ oxidoreductase (deaminating) | H2O + NADP(+) + L-glutamate <=> H(+) + NH4(+) + 2-oxoglutarate + NADPH | intracellular | 1.4.1.13, 1.4.1.2, 1.4.1.3, 1.4.1.4 | Clim_0179 or Clim_1187 or Clim_1936 or Clim_2002 or MetaCyc_GHUH_365_MONOMER or MetaCyc_GHUH_724_MONOMER or MetaCyc_GHUH_1984_MONOMER | -
L-glutamate:ferredoxin oxidoreductase (transaminating) | 2 H(+) + 2 reduced ferredoxin + 2-oxoglutarate + L-glutamine zwitterion <=> 2 oxidized ferredoxin + 2 L-glutamate | intracellular | 1.4.7.1 | Clim_1937 or MetaCyc_GHUH_1260_MONOMER or MetaCyc_GHUH_1984_MONOMER or MetaCyc_GHUH_1985_MONOMER | -
reduced ferredoxin:dinitrogen oxidoreductase (ATP-hydrolysing) | 8 H(+) + 8 reduced ferredoxin + 16 H2O + 16 ATP + dinitrogen <=> 2 NH4(+) + 8 oxidized ferredoxin + 16 ADP + 16 phosphate + H2 | intracellular | 1.18.6.1 | Clim_0681 or Clim_0682 or Clim_0685 or Clim_0757 or MetaCyc_GHUH_707_MONOMER or MetaCyc_GHUH_708_MONOMER or MetaCyc_GHUH_709_MONOMER or MetaCyc_GHUH_710_MONOMER or MetaCyc_GHUH_713_MONOMER or MetaCyc_GHUH_929_MONOMER or MetaCyc_GHUH_2241_MONOMER | -
nitrite:ferredoxin oxidoreductase | nitrite + 2 oxidized ferredoxin + H2O <=> 2 reduced ferredoxin + nitrate | intracellular | 1.7.7.2 | MetaCyc_GHUH_731_MONOMER | -
nitrite:NADP+ oxidoreductase | H(+) + nitrate + NADPH <=> nitrite + H2O + NADP(+) | intracellular | 1.7.1.1, 1.7.1.2, 1.7.1.3 | MetaCyc_GHUH_731_MONOMER | -
Nitrite reductase (NAD(P)H) | 5 H(+) + nitrite + 3 NADPH <=> NH4(+) + 2 H2O + 3 NADP(+) | intracellular | 1.7.1.4 | - | -
Reduced flavodoxin:dinitrogen oxidoreductase (ATP-hydrolysing) | H2O + ATP + 6 a reduced flavodoxin + dinitrogen <=> 2 NH4(+) + 6 an oxidized flavodoxin + ADP + phosphate | intracellular | 1.19.6.1 | Clim_0757 or Clim_0681 or Clim_0682 or Clim_0685 | -
Nitrile aminohydrolase | 2 H2O + a nitrile <=> NH4(+) + fatty acid anion | intracellular | 3.5.5.1, 3.5.5.2, 3.5.5.5, 3.5.5.7 | MetaCyc_GHUH_1038_MONOMER or MetaCyc_GHUH_1744_MONOMER or MetaCyc_GHUH_1762_MONOMER | -
Carbon-dioxide:ammonia ligase (ADP-forming,carbamate-phosphorylating) | 3 H(+) + carbamoyl phosphate(2-) + 2 ADP + phosphate <=> CO(2) + NH4(+) + H2O + 2 ATP | intracellular | 6.3.4.16 | MetaCyc_GHUH_2349_MONOMER | -
carbonate hydro-lyase (carbon-dioxide-forming) | H(+) + bicarbonate <=> CO(2) + H2O | intracellular | 1.6.5.4, 4.2.1.1 | MetaCyc_GHUH_2165_MONOMER | -
ammonia:NAD+ oxidoreductase | 2 H(+) + NADH(2-) + hydroxylamine <=> NH4(+) + H2O + NAD(+) | intracellular | 1.7.1.10, 1.7.99.1 | MetaCyc_GHUH_2026_MONOMER | -
nitrite:NAD+ oxidoreductase | H(+) + NADH(2-) + nitrate <=> nitrite + H2O + NAD(+) | intracellular | 1.17.3.2, 1.7.1.1, 1.7.1.2 | - | -
nitrite:acceptor oxidoreductase | nitrite + H2O + an oxidized electron acceptor <=> nitrate + AH2 | intracellular | 1.7.99.4 | MetaCyc_GHUH_731_MONOMER | -

Subsystem: Nitrogen metabolism